faecalibacterium_taiwanense (brovolia/bacmodel): melibiose degradation
Organism: Faecalibacterium taiwanense
31 reactions and 1 gene.

1. Galactosylglycerol galactohydrolase, EC 3.2.1.22
   H2O + Galactosylglycerol → Glycerol + Galactose  (cytosol)
   Genes: scaffold6_size222276_52
   KEGG R01104; MetaNetX MNXR100115

2. 3-O-alpha-D-Galactosyl-1D-myo-inositol galactohydrolase, EC 3.2.1.22
   H2O + Galactinol → Galactose + L-Inositol  (cytosol)
   Genes: scaffold6_size222276_52
   KEGG R01194, R06093; MetaNetX MNXR99984

3. Epimelibiose galactohydrolase, EC 3.2.1.22
   H2O + Epimelibiose → Galactose + D-Mannose  (cytosol)
   Genes: scaffold6_size222276_52
   KEGG R01329, R06142; MetaNetX MNXR97918

4. Melibiitol galactohydrolase, EC 3.2.1.22
   H2O + Melibiitol → Galactose + Sorbitol  (cytosol)
   Genes: scaffold6_size222276_52
   KEGG R02926; MetaNetX MNXR101463

5. D-Galactosyl-D-galactosyl-D-glucosyl-N-acylsphingosine, EC 3.2.1.22
   H2O + D-Galactosyl-D-galactosyl-D-glucosyl-N-acylsphingosine → Galactose + LacCer  (cytosol)
   Genes: scaffold6_size222276_52

6. a-galactosidase (stachyose), EC 3.2.1.22
   H2O + Stachyose → Galactose + Melitose  (cytosol)
   Genes: scaffold6_size222276_52
   KEGG R03634, R06152; MetaNetX MNXR100010

7. Raffinose galactohydrolase, EC 3.2.1.22
   H2O + Melitose → Sucrose + Galactose  (cytosol)
   Genes: scaffold6_size222276_52
   KEGG R01103, R06070; MetaNetX MNXR103419

8. Raffinose galactohydrolase, EC 3.2.1.22
   H2O + Melitose → Sucrose + beta D-Galactose  (cytosol)
   Genes: scaffold6_size222276_52

9. Raffinose galactohydrolase, EC 3.2.1.22
   H2O + Melitose → Sucrose + alpha-D-Galactose  (cytosol)
   Genes: scaffold6_size222276_52

10. alpha-galactosidase, putative / melibiase, putative / alpha-D-galactoside galactohydrolase, putative, EC 3.2.1.22
   H2O + Digalactosylceramide ⇌ Galactose + Cerebroside  (cytosol)
   Genes: scaffold6_size222276_52

11. alpha-galactosidase, putative / melibiase, putative / alpha-D-galactoside galactohydrolase, putative, EC 3.2.1.22
   H2O + DGDG ⇌ Galactose + MGDG  (cytosol)
   Genes: scaffold6_size222276_52

12. rxn03838, EC 3.2.1.22
   H2O + Manninotriose → Galactose + Melibiose  (cytosol)
   Genes: scaffold6_size222276_52
   KEGG R05549, R06096; MetaNetX MNXR101747

13. melibiose galactohydrolase, EC 3.2.1.22
   H2O + Melibiose → D-Glucose + Galactose  (cytosol)
   Genes: scaffold6_size222276_52
   KEGG R01101, R06091; MetaNetX MNXR97317

14. alpha-D-galactosidase, EC 3.2.1.22
   H2O + Melibiose → beta-D-Glucose + alpha-D-Galactose  (cytosol)
   Genes: scaffold6_size222276_52

15. melibiose galactohydrolase, EC 3.2.1.22
   H2O + Melibiose → ALPHA-D-GLUCOSE + alpha-D-Galactose  (cytosol)
   Genes: scaffold6_size222276_52

16. Digalactosylceramide galactohydrolase, EC 3.2.1.22
   H2O + Digalactosylceramide → Galactose + Cerebroside  (cytosol)
   Genes: scaffold6_size222276_52

17. Digalactosyl-diacylglycerol galactohydrolase, EC 3.2.1.22
   H2O + DGDG → Galactose + MGDG  (cytosol)
   Genes: scaffold6_size222276_52
   KEGG R04470; MetaNetX MNXR108908

18. Galactosylglycerol galactohydrolase, EC 3.2.1.22
   H2O + Galactosylglycerol → Glycerol + beta D-Galactose  (cytosol)
   Genes: scaffold6_size222276_52

19. Galactosylglycerol galactohydrolase, EC 3.2.1.22
   H2O + Galactosylglycerol → Glycerol + alpha-D-Galactose  (cytosol)
   Genes: scaffold6_size222276_52

20. 1-alpha-D-Galactosyl-myo-inositol galactohydrolase, EC 3.2.1.22
   H2O + Galactinol → L-Inositol + beta D-Galactose  (cytosol)
   Genes: scaffold6_size222276_52

21. 1-alpha-D-Galactosyl-myo-inositol galactohydrolase, EC 3.2.1.22
   H2O + Galactinol → L-Inositol + alpha-D-Galactose  (cytosol)
   Genes: scaffold6_size222276_52

22. Epimelibiose galactohydrolase, EC 3.2.1.22
   H2O + Epimelibiose → alpha-D-Galactose + ALPHA-D-MANNOSE  (cytosol)
   Genes: scaffold6_size222276_52

23. Melibiitol galactohydrolase, EC 3.2.1.22
   H2O + Melibiitol → Sorbitol + beta D-Galactose  (cytosol)
   Genes: scaffold6_size222276_52

24. Melibiitol galactohydrolase, EC 3.2.1.22
   H2O + Melibiitol → Sorbitol + alpha-D-Galactose  (cytosol)
   Genes: scaffold6_size222276_52

25. R03634, EC 3.2.1.22
   H2O + Stachyose → Melitose + beta D-Galactose  (cytosol)
   Genes: scaffold6_size222276_52

26. R03634, EC 3.2.1.22
   H2O + Stachyose → Melitose + alpha-D-Galactose  (cytosol)
   Genes: scaffold6_size222276_52

27. Digalactosylceramide galactohydrolase, EC 3.2.1.22
   H2O + Digalactosylceramide → beta D-Galactose + Cerebroside  (cytosol)
   Genes: scaffold6_size222276_52

28. Digalactosylceramide galactohydrolase, EC 3.2.1.22
   H2O + Digalactosylceramide → Cerebroside + alpha-D-Galactose  (cytosol)
   Genes: scaffold6_size222276_52

29. Digalactosyl-diacylglycerol galactohydrolase, EC 3.2.1.22
   H2O + 2,3-Di-O-acyl-1-O-(6-O-alpha-D-galactosyl-beta-D-galactosyl)-D- glycerol → beta D-Galactose + MGDG  (cytosol)
   Genes: scaffold6_size222276_52

30. Digalactosyl-diacylglycerol galactohydrolase, EC 3.2.1.22
   H2O + 2,3-Di-O-acyl-1-O-(6-O-alpha-D-galactosyl-beta-D-galactosyl)-D- glycerol → MGDG + alpha-D-Galactose  (cytosol)
   Genes: scaffold6_size222276_52

31. R05549, EC 3.2.1.22
   H2O + Manninotriose → Melibiose + alpha-D-Galactose  (cytosol)
   Genes: scaffold6_size222276_52